Nucleotide metabolism - Leptospira santarosai
KEGG pathway lst01232
Organism: Leptospira santarosai (Prokaryotes > Bacteria > Spirochaetota > Leptospira)
The steps and any description are KEGG's general ones. This genome's genes are matched to them by orthology.
Class: Pathway map

Guanine ribonucleotide biosynthesis, IMP => GDP,GTP (module M00050, complete in this genome):
Step 1: IMP => Xanthosine 5'-phosphate. IMP + NAD+ + H2O <=> Xanthosine 5'-phosphate + NADH + H+ (R01130, EC 1.1.1.205). Catalysed by IMP dehydrogenase: LSS_12362.
Step 2: Xanthosine 5'-phosphate => GMP. ATP + Xanthosine 5'-phosphate + Ammonia <=> AMP + Diphosphate + GMP (R01230, EC 6.3.5.2). Catalysed by GMP synthase (glutamine-hydrolysing): LSS_09219. Alternatively: ATP + Xanthosine 5'-phosphate + L-Glutamine + H2O <=> AMP + Diphosphate + GMP + L-Glutamate (R01231, EC 6.3.5.2). Catalysed by GMP synthase (glutamine-hydrolysing): LSS_09219.
Step 3: GMP <=> GDP. ATP + GMP <=> ADP + GDP (R00332, EC 2.7.4.8). Catalysed by guanylate kinase: LSS_02574.
Step 4: GDP <=> GTP. ATP + GDP <=> ADP + GTP (R00330, EC 2.7.4.6). Catalysed by nucleoside-diphosphate kinase: LSS_06280.

Pyrimidine ribonucleotide biosynthesis, UMP => UDP/UTP,CDP/CTP (module M00052, complete in this genome):
Step 1: UMP <=> UDP. ATP + UMP <=> ADP + UDP (R00158, EC 2.7.4.22). Catalysed by uridylate kinase: pyrH (LSS_14049).
Step 2: UDP <=> UTP. ATP + UDP <=> ADP + UTP (R00156, EC 2.7.4.6). Catalysed by nucleoside-diphosphate kinase: LSS_06280.
Step 3: UTP => CTP. ATP + UTP + Ammonia <=> ADP + Orthophosphate + CTP (R00571, EC 6.3.4.2). Catalysed by CTP synthase: pyrG (LSS_10853). Alternatively: ATP + UTP + L-Glutamine + H2O <=> ADP + Orthophosphate + CTP + L-Glutamate (R00573, EC 6.3.4.2). Catalysed by CTP synthase: pyrG.
Step 4: CTP <=> CDP. ATP + CDP <=> ADP + CTP (R00570, EC 2.7.4.6). Catalysed by nucleoside-diphosphate kinase: LSS_06280.

Adenine ribonucleotide biosynthesis, IMP => ADP,ATP (module M00049, complete in this genome):
Step 1: IMP => N6-(1,2-Dicarboxyethyl)-AMP. GTP + IMP + L-Aspartate <=> GDP + Orthophosphate + N6-(1,2-Dicarboxyethyl)-AMP (R01135, EC 6.3.4.4). Catalysed by adenylosuccinate synthase: LSS_01054.
Step 2: N6-(1,2-Dicarboxyethyl)-AMP => AMP. N6-(1,2-Dicarboxyethyl)-AMP <=> Fumarate + AMP (R01083, EC 4.3.2.2). Catalysed by adenylosuccinate lyase: LSS_17180.
Step 3: AMP <=> ADP. ATP + AMP <=> 2 ADP (R00127, EC 2.7.4.3). Catalysed by adenylate kinase: LSS_00650.
Step 4: ADP <=> ATP. ATP + NDP <=> ADP + Nucleoside triphosphate (R00331, EC 2.7.4.6). Catalysed by nucleoside-diphosphate kinase: LSS_06280.

Deoxyribonucleotide biosynthesis, ADP/GDP/CDP/UDP => dATP/dGTP/dCTP/dUTP (module M00053, partly present):
Step 1: ADP => dADP. dADP + Thioredoxin disulfide + H2O <=> Thioredoxin + ADP (R02017, EC 1.17.4.1). Catalysed by ribonucleoside-diphosphate reductase alpha chain: LSS_19513.
Step 2: dADP <=> dATP. ATP + dADP <=> ADP + dATP (R01137, EC 2.7.4.6). Catalysed by nucleoside-diphosphate kinase: LSS_06280.
Step 3: New starting compound: GDP => dGDP. dGDP + Thioredoxin disulfide + H2O <=> GDP + Thioredoxin (R02019, EC 1.17.4.1). Catalysed by ribonucleoside-diphosphate reductase alpha chain: LSS_19513.
Step 4: dGDP <=> dGTP. ATP + dGDP <=> ADP + dGTP (R01857, EC 2.7.4.6). Catalysed by nucleoside-diphosphate kinase: LSS_06280.
Step 5: New starting compound: CDP => dCDP. dCDP + Thioredoxin disulfide + H2O <=> Thioredoxin + CDP (R02024, EC 1.17.4.1). Catalysed by ribonucleoside-diphosphate reductase alpha chain: LSS_19513.
Step 6: dCDP <=> dCTP. ATP + dCDP <=> ADP + dCTP (R02326, EC 2.7.4.6). Catalysed by nucleoside-diphosphate kinase: LSS_06280.
Step 7: New starting compound: UDP <=> dUDP. dUDP + Thioredoxin disulfide + H2O <=> Thioredoxin + UDP (R02018, EC 1.17.4.1). Catalysed by ribonucleoside-diphosphate reductase alpha chain: LSS_19513.
Step 8: dUDP <=> dUTP. ATP + dUDP <=> ADP + dUTP (R02331, EC 2.7.4.6). Catalysed by nucleoside-diphosphate kinase: LSS_06280.

Pyrimidine deoxyribonucleotide biosynthesis, UDP => dTTP (module M00938, partly present):
Step 1: UDP <=> dUDP. Reaction R02018 (LSS_19513), as in step 7 of module M00053.
Step 2: dUDP <=> dUTP. Reaction R02331 (LSS_06280), as in step 8 of module M00053.
Step 3: dUTP => dUMP. dUTP + H2O <=> dUMP + Diphosphate (R02100, EC 3.6.1.23). Catalysed by dUTP diphosphatase: LSS_16356.
Step 4: dUMP => dTMP. Reaction R02101 or R06613. No gene is listed for this step.
Step 5: dTMP => dTDP. ATP + dTMP <=> ADP + dTDP (R02094, EC 2.7.4.9). Catalysed by dTMP kinase: LSS_14219.
Step 6: dTDP <=> dTTP. ATP + dTDP <=> ADP + dTTP (R02093, EC 2.7.4.6). Catalysed by nucleoside-diphosphate kinase: LSS_06280.

Adenine ribonucleotide degradation, AMP => Urate (module M00958, partly present):
Step 1: AMP => IMP. Reaction R00181. No gene is listed for this step.
Step 2: IMP => Inosine. IMP + H2O <=> Inosine + Orthophosphate (R01126, EC 3.1.3.5). Catalysed by 5'/3'-nucleotidase: LSS_03469.
Step 3: From the substrate of step 1: AMP => Adenosine. AMP + H2O <=> Adenosine + Orthophosphate (R00183, EC 3.1.3.5). Catalysed by 5'/3'-nucleotidase: LSS_03469.
Step 4: Adenosine => Inosine. Adenosine + H2O <=> Inosine + Ammonia (R01560, EC 3.5.4.4). Catalysed by purine-nucleoside/S-methyl-5'-thioadenosine phosphorylase / adenosine deaminase: LSS_09529.
Step 5: Inosine <=> Hypoxanthine. Inosine + Orthophosphate <=> Hypoxanthine + alpha-D-Ribose 1-phosphate (R01863, EC 2.4.2.1). Catalysed by purine-nucleoside/S-methyl-5'-thioadenosine phosphorylase / adenosine deaminase: LSS_09529; purine/pyrimidine-nucleoside phosphorylase: LSS_19855.
Step 6: Hypoxanthine => Xanthine. Reaction R01768 or R01769. No gene is listed for this step.
Step 7: Xanthine => Urate. Reaction R02103 or R02107. No gene is listed for this step.

Guanine ribonucleotide degradation, GMP => Urate (module M00959, partly present):
Step 1: GMP => Guanosine. GMP + H2O <=> Guanosine + Orthophosphate (R01227, EC 3.1.3.5). Catalysed by 5'/3'-nucleotidase: LSS_03469.
Step 2: Guanosine <=> Guanine. Guanosine + Orthophosphate <=> Guanine + alpha-D-Ribose 1-phosphate (R02147, EC 2.4.2.1). Catalysed by purine-nucleoside/S-methyl-5'-thioadenosine phosphorylase / adenosine deaminase: LSS_09529; purine/pyrimidine-nucleoside phosphorylase: LSS_19855.
Step 3: Guanine => Xanthine. Reaction R01676. No gene is listed for this step.
Step 4: Xanthine => Urate. Reaction R02103 or R02107. No gene is listed for this step.

Further reactions:
  Adenine <=> AMP. AMP + Diphosphate <=> Adenine + 5-Phospho-alpha-D-ribose 1-diphosphate (R00190, EC 2.4.2.7). Catalysed by adenine phosphoribosyltransferase: LSS_07244.
  Hypoxanthine => IMP. IMP + Diphosphate <=> Hypoxanthine + 5-Phospho-alpha-D-ribose 1-diphosphate (R01132, EC 2.4.2.8). Catalysed by hypoxanthine phosphoribosyltransferase: LSS_05945.
  dGTP => Deoxyguanosine. dGTP + H2O <=> Deoxyguanosine + Triphosphate (R01856, EC 3.1.5.1). Catalysed by dGTPase: LSS_12714.
  dGMP => Deoxyguanosine. dGMP + H2O <=> Deoxyguanosine + Orthophosphate (R01968, EC 3.1.3.5). Catalysed by 5'/3'-nucleotidase: LSS_03469.
  Guanine => GMP. GMP + Diphosphate <=> Guanine + 5-Phospho-alpha-D-ribose 1-diphosphate (R01229, EC 2.4.2.8). Catalysed by hypoxanthine phosphoribosyltransferase: LSS_05945.
  dGMP <=> dGDP. ATP + dGMP <=> ADP + dGDP (R02090, EC 2.7.4.8). Catalysed by guanylate kinase: LSS_02574.
  UMP => Uridine. UMP + H2O <=> Uridine + Orthophosphate (R00963, EC 3.1.3.5). Catalysed by 5'/3'-nucleotidase: LSS_03469.
  Uridine <=> Uracil. Uridine + Orthophosphate <=> Uracil + alpha-D-Ribose 1-phosphate (R01876, EC 2.4.2.2). Catalysed by purine/pyrimidine-nucleoside phosphorylase: LSS_19855.
  CMP => Cytidine. CMP + H2O <=> Cytidine + Orthophosphate (R00511, EC 3.1.3.5). Catalysed by 5'/3'-nucleotidase: LSS_03469.
  CMP <=> CDP. ATP + CMP <=> ADP + CDP (R00512, EC 2.7.4.25). Catalysed by CMP/dCMP kinase: LSS_02979.
  Cytidine <=> Cytosine. Cytidine + Orthophosphate <=> Cytosine + alpha-D-Ribose 1-phosphate (R02296, EC 2.4.2.2). Catalysed by purine/pyrimidine-nucleoside phosphorylase: LSS_19855.
  dUMP => dUDP. ATP + dUMP <=> ADP + dUDP (R02098, EC 2.7.4.9). Catalysed by dTMP kinase: LSS_14219.
  dUMP => Deoxyuridine. dUMP + H2O <=> Deoxyuridine + Orthophosphate (R02102, EC 3.1.3.5). Catalysed by 5'/3'-nucleotidase: LSS_03469.
  dCMP => Deoxycytidine. dCMP + H2O <=> Deoxycytidine + Orthophosphate (R01664, EC 3.1.3.5). Catalysed by 5'/3'-nucleotidase: LSS_03469.
  dCMP <=> dCDP. ATP + dCMP <=> ADP + dCDP (R01665, EC 2.7.4.25). Catalysed by CMP/dCMP kinase: LSS_02979.
  dCTP => dUTP. dCTP + H2O <=> dUTP + Ammonia (R02325, EC 3.5.4.13). Catalysed by dCTP deaminase: LSS_14466.
  dTMP => Thymidine. dTMP + H2O <=> Thymidine + Orthophosphate (R01569, EC 3.1.3.5). Catalysed by 5'/3'-nucleotidase: LSS_03469.
  Thymidine <=> Thymine. Thymidine + Orthophosphate <=> Thymine + 2-Deoxy-D-ribose 1-phosphate (R01570, EC 2.4.2.2). Catalysed by purine/pyrimidine-nucleoside phosphorylase: LSS_19855.
  dTTP => dTMP. dTTP + H2O <=> dTMP + Diphosphate (R11323, EC 3.6.1.9, 3.6.1.-). Catalysed by nucleoside triphosphate diphosphatase: LSS_04951; nucleoside triphosphate pyrophosphatase: LSS_15311.
  Adenosine <=> Adenine. Adenosine + Orthophosphate <=> Adenine + alpha-D-Ribose 1-phosphate (R01561, EC 2.4.2.1). Catalysed by purine-nucleoside/S-methyl-5'-thioadenosine phosphorylase / adenosine deaminase: LSS_09529; purine/pyrimidine-nucleoside phosphorylase: LSS_19855.
  Xanthine => Xanthosine 5'-phosphate. Xanthosine 5'-phosphate + Diphosphate <=> Xanthine + 5-Phospho-alpha-D-ribose 1-diphosphate (R02142, EC 2.4.2.8). Catalysed by hypoxanthine phosphoribosyltransferase: LSS_05945.
  Xanthosine 5'-phosphate => Xanthosine. Xanthosine 5'-phosphate + H2O <=> Xanthosine + Orthophosphate (R02719, EC 3.1.3.5). Catalysed by 5'/3'-nucleotidase: LSS_03469.
  Xanthosine <=> Xanthine. Xanthosine + Orthophosphate <=> Xanthine + alpha-D-Ribose 1-phosphate (R02297, EC 2.4.2.1). Catalysed by purine/pyrimidine-nucleoside phosphorylase: LSS_19855.
  ATP => AMP. ATP + H2O <=> AMP + Diphosphate (R00087, EC 3.6.1.9). Catalysed by nucleoside triphosphate diphosphatase: LSS_04951.
  GTP => GMP. GTP + H2O <=> GMP + Diphosphate (R00426, EC 3.6.1.9). Catalysed by nucleoside triphosphate diphosphatase: LSS_04951.
  UTP => UMP. UTP + H2O <=> UMP + Diphosphate (R00662, EC 3.6.1.9, 3.6.1.-). Catalysed by nucleoside triphosphate diphosphatase: LSS_04951; nucleoside triphosphate pyrophosphatase: LSS_15311.
  CTP => CMP. CTP + H2O <=> CMP + Diphosphate (R00515, EC 3.6.1.9, 3.6.1.-). Catalysed by nucleoside triphosphate diphosphatase: LSS_04951; nucleoside triphosphate pyrophosphatase: LSS_15311.
  XTP => Xanthosine 5'-phosphate. XTP + H2O <=> Xanthosine 5'-phosphate + Diphosphate (R02720, EC 3.6.1.66). Catalysed by XTP/dITP diphosphohydrolase: LSS_06390.
  dIDP <=> dITP. ATP + dIDP <=> ADP + dITP (R03530, EC 2.7.4.6). Catalysed by nucleoside-diphosphate kinase: LSS_06280.
  dITP => 2'-Deoxyinosine 5'-phosphate. dITP + H2O <=> 2'-Deoxyinosine 5'-phosphate + Diphosphate (R03531, EC 3.6.1.66). Catalysed by XTP/dITP diphosphohydrolase: LSS_06390.
  2'-Deoxyinosine 5'-phosphate => Deoxyinosine. 2'-Deoxyinosine 5'-phosphate + H2O <=> Deoxyinosine + Orthophosphate (R12958, EC 3.1.3.5). Catalysed by 5'/3'-nucleotidase: LSS_03469.
  IDP <=> ITP. ATP + IDP <=> ADP + ITP (R00722, EC 2.7.4.6). Catalysed by nucleoside-diphosphate kinase: LSS_06280.
  dAMP <=> dADP. ATP + dAMP <=> ADP + dADP (R01547, EC 2.7.4.3). Catalysed by adenylate kinase: LSS_00650.
  dAMP => Deoxyadenosine. dAMP + H2O <=> Deoxyadenosine + Orthophosphate (R02088, EC 3.1.3.5). Catalysed by 5'/3'-nucleotidase: LSS_03469.

Modules complete in this genome:
  Adenine ribonucleotide biosynthesis, IMP => ADP,ATP (M00049)
  Guanine ribonucleotide biosynthesis, IMP => GDP,GTP (M00050)
  Pyrimidine ribonucleotide biosynthesis, UMP => UDP/UTP,CDP/CTP (M00052)
